One subsystem of blankName (QuantitativeBiology/ai-hackathon-humangem), a genome-scale metabolic model of Homo sapiens: 76 reactions and 13 genes.

1. MAR07373, EC 3.2.1.51
   H2O + keratan sulfate I -> 6-deoxy-L-galactose + keratan sulfate I, degradation product 1  (extracellular)
   Genes: FUCA2 or FUCA1
   MetaNetX MNXR99685

2. MAR07375, EC 3.2.1.51
   H2O + keratan sulfate I -> 6-deoxy-L-galactose + keratan sulfate I, degradation product 1  (lysosome)
   Genes: FUCA2 or FUCA1
   MetaNetX MNXR99685

3. MAR07376, EC 3.5.1.26
   H2O + keratan sulfate I, degradation product 1 -> [protein]-L-asparagine + keratan sulfate I, degradation product 2  (lysosome)
   Genes: AGA
   MetaNetX MNXR100044

4. MAR07377, EC 3.2.1.96
   H2O + keratan sulfate I, degradation product 2 -> keratan sulfate I, degradation product 3 + N-acetylglucosamine  (lysosome)
   Genes: ENGASE
   MetaNetX MNXR97921

5. MAR07378, EC 3.1.6.4, 3.2.1.18, 3.2.1.23, 3.4.16.5
   H2O + keratan sulfate I, degradation product 3 -> keratan sulfate I, degradation product 4 + N-acetylneuraminate  (lysosome)
   Genes: CTSA and GALNS and GLB1 and NEU1
   MetaNetX MNXR104386

6. MAR07379, EC 3.1.6.4, 3.2.1.18, 3.2.1.23, 3.4.16.5
   H2O + keratan sulfate I, degradation product 4 -> H+ + keratan sulfate I, degradation product 5 + sulfate  (lysosome)
   Genes: CTSA and GALNS and GLB1 and NEU1
   MetaNetX MNXR104209

7. MAR07380, EC 3.1.6.4, 3.2.1.18, 3.2.1.23, 3.4.16.5
   2 H2O + keratan sulfate I, degradation product 5 -> 2 galactose + keratan sulfate I, degradation product 6  (lysosome)
   Genes: CTSA and GALNS and GLB1 and NEU1
   MetaNetX MNXR99946

8. MAR07381, EC 3.1.6.14
   H2O + keratan sulfate I, degradation product 6 -> H+ + keratan sulfate I, degradation product 7 + sulfate  (lysosome)
   Genes: GNS
   MetaNetX MNXR104210

9. MAR07383, EC 3.2.1.52
   2 H2O + keratan sulfate I, degradation product 7 -> keratan sulfate I, degradation product 8 + 2 N-acetylglucosamine  (lysosome)
   Genes: HEXB or HEXD or HEXA
   MetaNetX MNXR101809

10. MAR07384, EC 3.1.6.4, 3.2.1.18, 3.2.1.23, 3.4.16.5
   H2O + keratan sulfate I, degradation product 8 -> galactose + keratan sulfate I, degradation product 9  (lysosome)
   Genes: CTSA and GALNS and GLB1 and NEU1
   MetaNetX MNXR99947

11. MAR07385, EC 3.1.6.14
   H2O + keratan sulfate I, degradation product 9 -> H+ + keratan sulfate I, degradation product 10 + sulfate  (lysosome)
   Genes: GNS
   MetaNetX MNXR104211

12. MAR07386, EC 3.2.1.52
   H2O + keratan sulfate I, degradation product 10 -> keratan sulfate I, degradation product 11 + N-acetylglucosamine  (lysosome)
   Genes: HEXB or HEXD or HEXA
   MetaNetX MNXR101810

13. MAR07388, EC 3.1.6.4, 3.2.1.18, 3.2.1.23, 3.4.16.5
   H2O + keratan sulfate I, degradation product 11 -> galactose + keratan sulfate I, degradation product 12  (lysosome)
   Genes: CTSA and GALNS and GLB1 and NEU1
   MetaNetX MNXR99948

14. MAR07389, EC 3.1.6.14
   H2O + keratan sulfate I, degradation product 12 -> H+ + keratan sulfate I, degradation product 13 + sulfate  (lysosome)
   Genes: GNS
   MetaNetX MNXR104212

15. MAR07390, EC 3.2.1.52
   H2O + keratan sulfate I, degradation product 13 -> keratan sulfate I, degradation product 14 + N-acetylglucosamine  (lysosome)
   Genes: HEXB or HEXD or HEXA
   MetaNetX MNXR101811

16. MAR07392, EC 3.1.6.4, 3.2.1.18, 3.2.1.23, 3.4.16.5
   H2O + keratan sulfate I, degradation product 14 -> galactose + keratan sulfate I, degradation product 15  (lysosome)
   Genes: CTSA and GALNS and GLB1 and NEU1
   MetaNetX MNXR99949

17. MAR07393, EC 3.1.6.14
   H2O + keratan sulfate I, degradation product 15 -> H+ + keratan sulfate I, degradation product 16 + sulfate  (lysosome)
   Genes: GNS
   MetaNetX MNXR104213

18. MAR07394, EC 3.2.1.52
   H2O + keratan sulfate I, degradation product 16 -> keratan sulfate I, degradation product 17 + N-acetylglucosamine  (lysosome)
   Genes: HEXB or HEXD or HEXA
   MetaNetX MNXR101812

19. MAR07396, EC 3.1.6.4, 3.2.1.18, 3.2.1.23, 3.4.16.5
   H2O + keratan sulfate I, degradation product 17 -> galactose + keratan sulfate I, degradation product 18  (lysosome)
   Genes: CTSA and GALNS and GLB1 and NEU1
   MetaNetX MNXR99950

20. MAR07397, EC 3.1.6.14
   H2O + keratan sulfate I, degradation product 18 -> H+ + keratan sulfate I, degradation product 19 + sulfate  (lysosome)
   Genes: GNS
   MetaNetX MNXR104214

21. MAR07399, EC 3.2.1.52
   H2O + keratan sulfate I, degradation product 19 -> keratan sulfate I, degradation product 20 + N-acetylglucosamine  (lysosome)
   Genes: HEXB or HEXD or HEXA
   MetaNetX MNXR101813

22. MAR07400, EC 3.1.6.4, 3.2.1.18, 3.2.1.23, 3.4.16.5
   H2O + keratan sulfate I, degradation product 20 -> galactose + keratan sulfate I, degradation product 21  (lysosome)
   Genes: CTSA and GALNS and GLB1 and NEU1
   MetaNetX MNXR99951

23. MAR07401, EC 3.1.6.14
   H2O + keratan sulfate I, degradation product 21 -> H+ + keratan sulfate I, degradation product 22 + sulfate  (lysosome)
   Genes: GNS
   MetaNetX MNXR104215

24. MAR07402, EC 3.2.1.52
   H2O + keratan sulfate I, degradation product 22 -> keratan sulfate I, degradation product 23 + N-acetylglucosamine  (lysosome)
   Genes: HEXB or HEXD or HEXA
   MetaNetX MNXR101814

25. MAR07404, EC 3.1.6.4, 3.2.1.18, 3.2.1.23, 3.4.16.5
   H2O + keratan sulfate I, degradation product 23 -> galactose + keratan sulfate I, degradation product 24  (lysosome)
   Genes: CTSA and GALNS and GLB1 and NEU1
   MetaNetX MNXR99952

26. MAR07405, EC 3.1.6.14
   H2O + keratan sulfate I, degradation product 24 -> H+ + keratan sulfate I, degradation product 25 + sulfate  (lysosome)
   Genes: GNS
   MetaNetX MNXR104216

27. MAR07406, EC 3.2.1.52
   H2O + keratan sulfate I, degradation product 25 -> keratan sulfate I, degradation product 26 + N-acetylglucosamine  (lysosome)
   Genes: HEXB or HEXD or HEXA
   MetaNetX MNXR101815

28. MAR07408, EC 3.1.6.4, 3.2.1.18, 3.2.1.23, 3.4.16.5
   H2O + keratan sulfate I, degradation product 26 -> galactose + keratan sulfate I, degradation product 27  (lysosome)
   Genes: CTSA and GALNS and GLB1 and NEU1
   MetaNetX MNXR99934

29. MAR07409, EC 3.1.6.14
   H2O + keratan sulfate I, degradation product 27 -> H+ + keratan sulfate I, degradation product 28 + sulfate  (lysosome)
   Genes: GNS
   MetaNetX MNXR104217

30. MAR07410, EC 3.2.1.52
   H2O + keratan sulfate I, degradation product 28 -> keratan sulfate I, degradation product 29 + N-acetylglucosamine  (lysosome)
   Genes: HEXB or HEXD or HEXA
   MetaNetX MNXR101816

31. MAR07412, EC 3.1.6.4, 3.2.1.18, 3.2.1.23, 3.4.16.5
   H2O + keratan sulfate I, degradation product 29 -> galactose + keratan sulfate I, degradation product 30  (lysosome)
   Genes: CTSA and GALNS and GLB1 and NEU1
   MetaNetX MNXR99935

32. MAR07413, EC 3.1.6.14
   H2O + keratan sulfate I, degradation product 30 -> H+ + keratan sulfate I, degradation product 31 + sulfate  (lysosome)
   Genes: GNS
   MetaNetX MNXR104218

33. MAR07414, EC 3.2.1.52
   H2O + keratan sulfate I, degradation product 31 -> keratan sulfate I, degradation product 32 + N-acetylglucosamine  (lysosome)
   Genes: HEXB or HEXD or HEXA
   MetaNetX MNXR101817

34. MAR07416, EC 3.1.6.4, 3.2.1.18, 3.2.1.23, 3.4.16.5
   H2O + keratan sulfate I, degradation product 32 -> galactose + keratan sulfate I, degradation product 33  (lysosome)
   Genes: CTSA and GALNS and GLB1 and NEU1
   MetaNetX MNXR99936

35. MAR07417, EC 3.1.6.14
   H2O + keratan sulfate I, degradation product 33 -> H+ + keratan sulfate I, degradation product 34 + sulfate  (lysosome)
   Genes: GNS
   MetaNetX MNXR104220

36. MAR07419, EC 3.2.1.52
   H2O + keratan sulfate I, degradation product 34 -> keratan sulfate I, degradation product 35 + N-acetylglucosamine  (lysosome)
   Genes: HEXB or HEXD or HEXA
   MetaNetX MNXR101818

37. MAR07420, EC 3.1.6.4, 3.2.1.18, 3.2.1.23, 3.4.16.5
   H2O + keratan sulfate I, degradation product 35 -> galactose + keratan sulfate I, degradation product 36  (lysosome)
   Genes: CTSA and GALNS and GLB1 and NEU1
   MetaNetX MNXR99937

38. MAR07421, EC 3.1.6.14
   H2O + keratan sulfate I, degradation product 36 -> H+ + keratan sulfate I, degradation product 37 + sulfate  (lysosome)
   Genes: GNS
   MetaNetX MNXR104221

39. MAR07422, EC 3.2.1.52
   H2O + keratan sulfate I, degradation product 37 -> keratan sulfate I, degradation product 38 + N-acetylglucosamine  (lysosome)
   Genes: HEXB or HEXD or HEXA
   MetaNetX MNXR101820

40. MAR07424, EC 3.1.6.4, 3.2.1.18, 3.2.1.23, 3.4.16.5
   H2O + keratan sulfate I, degradation product 38 -> galactose + keratan sulfate I, degradation product 39  (lysosome)
   Genes: CTSA and GALNS and GLB1 and NEU1
   MetaNetX MNXR99938

41. MAR07425, EC 3.2.1.52
   H2O + keratan sulfate I, degradation product 39 -> keratan sulfate I, degradation product 40 + N-acetylglucosamine  (lysosome)
   Genes: HEXB or HEXD or HEXA
   MetaNetX MNXR101821

42. MAR07426, EC 3.1.6.4, 3.2.1.18, 3.2.1.23, 3.4.16.5
   H2O + keratan sulfate I, degradation product 40 -> galactose + keratan sulfate I, degradation product 41  (lysosome)
   Genes: CTSA and GALNS and GLB1 and NEU1
   MetaNetX MNXR99939

43. MAR07427, EC 3.2.1.52
   H2O + keratan sulfate I, degradation product 41 -> (alpha-D-mannosyl)2-beta-D-mannosyl-N-acetylglucosamine + N-acetylglucosamine  (lysosome)
   Genes: HEXB or HEXD or HEXA
   MetaNetX MNXR101822

44. MAR07423, EC 3.2.1.52
   2 H2O + keratan sulfate I, degradation product 36 -> H+ + keratan sulfate I, degradation product 38 + N-acetylglucosamine + sulfate  (lysosome)
   Genes: HEXB or HEXD or HEXA
   MetaNetX MNXR101845

45. MAR07418, EC 3.2.1.52
   2 H2O + keratan sulfate I, degradation product 33 -> H+ + keratan sulfate I, degradation product 35 + N-acetylglucosamine + sulfate  (lysosome)
   Genes: HEXB or HEXD or HEXA
   MetaNetX MNXR101844

46. MAR07415, EC 3.2.1.52
   2 H2O + keratan sulfate I, degradation product 30 -> H+ + keratan sulfate I, degradation product 32 + N-acetylglucosamine + sulfate  (lysosome)
   Genes: HEXB or HEXD or HEXA
   MetaNetX MNXR101843

47. MAR07411, EC 3.2.1.52
   2 H2O + keratan sulfate I, degradation product 27 -> H+ + keratan sulfate I, degradation product 29 + N-acetylglucosamine + sulfate  (lysosome)
   Genes: HEXB or HEXD or HEXA
   MetaNetX MNXR101842

48. MAR07407, EC 3.2.1.52
   2 H2O + keratan sulfate I, degradation product 24 -> H+ + keratan sulfate I, degradation product 26 + N-acetylglucosamine + sulfate  (lysosome)
   Genes: HEXB or HEXD or HEXA
   MetaNetX MNXR101841

49. MAR07403, EC 3.2.1.52
   2 H2O + keratan sulfate I, degradation product 21 -> H+ + keratan sulfate I, degradation product 23 + N-acetylglucosamine + sulfate  (lysosome)
   Genes: HEXB or HEXD or HEXA
   MetaNetX MNXR101840

50. MAR07398, EC 3.2.1.52
   2 H2O + keratan sulfate I, degradation product 18 -> H+ + keratan sulfate I, degradation product 20 + N-acetylglucosamine + sulfate  (lysosome)
   Genes: HEXB or HEXD or HEXA
   MetaNetX MNXR101839

51. MAR07395, EC 3.2.1.52
   2 H2O + keratan sulfate I, degradation product 15 -> H+ + keratan sulfate I, degradation product 17 + N-acetylglucosamine + sulfate  (lysosome)
   Genes: HEXB or HEXD or HEXA
   MetaNetX MNXR101838

52. MAR07391, EC 3.2.1.52
   2 H2O + keratan sulfate I, degradation product 12 -> H+ + keratan sulfate I, degradation product 14 + N-acetylglucosamine + sulfate  (lysosome)
   Genes: HEXB or HEXD or HEXA
   MetaNetX MNXR101837

53. MAR07387, EC 3.2.1.52
   2 H2O + keratan sulfate I, degradation product 9 -> H+ + keratan sulfate I, degradation product 11 + N-acetylglucosamine + sulfate  (lysosome)
   Genes: HEXB or HEXD or HEXA
   MetaNetX MNXR101836

54. MAR07382, EC 3.2.1.52
   3 H2O + keratan sulfate I, degradation product 6 -> H+ + keratan sulfate I, degradation product 8 + 2 N-acetylglucosamine + sulfate  (lysosome)
   Genes: HEXB or HEXD or HEXA
   MetaNetX MNXR101857

55. MAR07455, EC 3.1.6.4, 3.2.1.18, 3.2.1.23, 3.4.16.5
   H2O + keratan sulfate II (core 2-linked) -> keratan sulfate II (core 2-linked), degradation product 1 + N-acetylneuraminate  (lysosome)
   Genes: CTSA and GALNS and GLB1 and NEU1
   MetaNetX MNXR104387

56. MAR07456, EC 3.1.6.4, 3.2.1.18, 3.2.1.23, 3.4.16.5
   H2O + keratan sulfate II (core 2-linked), degradation product 1 -> H+ + keratan sulfate II (core 2-linked), degradation product 2 + sulfate  (lysosome)
   Genes: CTSA and GALNS and GLB1 and NEU1
   MetaNetX MNXR104222

57. MAR07457, EC 3.1.6.4, 3.2.1.18, 3.2.1.23, 3.4.16.5
   2 H2O + keratan sulfate II (core 2-linked), degradation product 2 -> 2 galactose + keratan sulfate II (core 2-linked), degradation product 3  (lysosome)
   Genes: CTSA and GALNS and GLB1 and NEU1
   MetaNetX MNXR99940

58. MAR07458, EC 3.1.6.14
   H2O + keratan sulfate II (core 2-linked), degradation product 3 -> H+ + keratan sulfate II (core 2-linked), degradation product 4 + sulfate  (lysosome)
   Genes: GNS
   MetaNetX MNXR104223

59. MAR07460, EC 3.2.1.52
   H2O + keratan sulfate II (core 2-linked), degradation product 4 -> keratan sulfate II (core 2-linked), degradation product 5 + N-acetylglucosamine  (lysosome)
   Genes: HEXB or HEXD or HEXA
   MetaNetX MNXR101823

60. MAR07461, EC 3.1.6.4, 3.2.1.18, 3.2.1.23, 3.4.16.5
   H2O + keratan sulfate II (core 2-linked), degradation product 5 -> galactose + keratan sulfate II (core 2-linked), degradation product 6  (lysosome)
   Genes: CTSA and GALNS and GLB1 and NEU1
   MetaNetX MNXR99941

61. MAR07462, EC 3.2.1.52
   2 H2O + keratan sulfate II (core 2-linked), degradation product 6 -> H+ + keratan sulfate II (core 2-linked), degradation product 8 + N-acetylglucosamine + sulfate  (lysosome)
   Genes: HEXB or HEXD or HEXA
   MetaNetX MNXR101848

62. MAR07465, EC 3.1.6.4, 3.2.1.18, 3.2.1.23, 3.4.16.5
   H2O + keratan sulfate II (core 2-linked), degradation product 8 -> galactose + keratan sulfate II (core 2-linked), degradation product 9  (lysosome)
   Genes: CTSA and GALNS and GLB1 and NEU1
   MetaNetX MNXR99942

63. MAR07466, EC 3.2.1.52
   H2O + keratan sulfate II (core 2-linked), degradation product 9 -> F1alpha + N-acetylglucosamine  (lysosome)
   Genes: HEXB or HEXD or HEXA
   MetaNetX MNXR101825

64. MAR07467, EC 3.1.6.4, 3.2.1.18, 3.2.1.23, 3.4.16.5
   F1alpha + H2O -> core 6 + galactose  (lysosome)
   Genes: CTSA and GALNS and GLB1 and NEU1
   MetaNetX MNXR99943

65. MAR07468
   core 6 + H2O -> N-acetylglucosamine + Tn-antigen  (lysosome)
   MetaNetX MNXR101903

66. MAR07469, EC 3.2.1.49
   H+ + Tn-antigen + UDP -> [protein]-L-serine + UDP-N-acetyl-D-galactosamine  (lysosome)
   Genes: NAGA
   MetaNetX MNXR100001

67. N-Acetylgalactosaminidase, Alpha-, EC 3.2.1.49
   H+ + Tn-antigen + UDP -> UDP-N-acetyl-D-galactosamine + Protein-Linked Serine Or Threonine Residue (O-Glycosylation Site)  (lysosome)
   Genes: NAGA
   Evidence: PMID 2174888, 2551294
   MetaNetX MNXR100001

68. MAR07463, EC 3.1.6.14
   H2O + keratan sulfate II (core 2-linked), degradation product 6 -> H+ + keratan sulfate II (core 2-linked), degradation product 7 + sulfate  (lysosome)
   Genes: GNS
   MetaNetX MNXR104224

69. MAR07464, EC 3.2.1.52
   H2O + keratan sulfate II (core 2-linked), degradation product 7 -> keratan sulfate II (core 2-linked), degradation product 8 + N-acetylglucosamine  (lysosome)
   Genes: HEXB or HEXD or HEXA
   MetaNetX MNXR101824

70. MAR07459, EC 3.2.1.52
   2 H2O + keratan sulfate II (core 2-linked), degradation product 3 -> H+ + keratan sulfate II (core 2-linked), degradation product 5 + N-acetylglucosamine + sulfate  (lysosome)
   Genes: HEXB or HEXD or HEXA
   MetaNetX MNXR101847

71. MAR07484, EC 3.1.6.4, 3.2.1.18, 3.2.1.23, 3.4.16.5
   H2O + keratan sulfate II (core 4-linked) -> keratan sulfate II (core 4-linked), degradation product 1 + N-acetylneuraminate  (lysosome)
   Genes: CTSA and GALNS and GLB1 and NEU1
   MetaNetX MNXR104388

72. MAR07485, EC 3.1.6.4, 3.2.1.18, 3.2.1.23, 3.4.16.5
   H2O + keratan sulfate II (core 4-linked), degradation product 1 -> H+ + keratan sulfate II (core 4-linked), degradation product 2 + sulfate  (lysosome)
   Genes: CTSA and GALNS and GLB1 and NEU1
   MetaNetX MNXR104225

73. MAR07486, EC 3.1.6.4, 3.2.1.18, 3.2.1.23, 3.4.16.5
   2 H2O + keratan sulfate II (core 4-linked), degradation product 2 -> 2 galactose + keratan sulfate II (core 4-linked), degradation product 3  (lysosome)
   Genes: CTSA and GALNS and GLB1 and NEU1
   MetaNetX MNXR99945

74. MAR07487, EC 3.1.6.14
   H2O + keratan sulfate II (core 4-linked), degradation product 3 -> H+ + keratan sulfate II (core 4-linked), degradation product 4 + sulfate  (lysosome)
   Genes: GNS
   MetaNetX MNXR104226

75. MAR07489, EC 3.2.1.52
   2 H2O + keratan sulfate II (core 4-linked), degradation product 4 -> keratan sulfate II (core 2-linked), degradation product 5 + 2 N-acetylglucosamine  (lysosome)
   Genes: HEXB or HEXD or HEXA
   MetaNetX MNXR101826

76. MAR07488, EC 3.2.1.52
   3 H2O + keratan sulfate II (core 4-linked), degradation product 3 -> H+ + keratan sulfate II (core 2-linked), degradation product 5 + 2 N-acetylglucosamine + sulfate  (lysosome)
   Genes: HEXB or HEXD or HEXA
   MetaNetX MNXR101849

Genes: FUCA2, FUCA1, AGA, ENGASE, CTSA, GALNS, GLB1, NEU1, GNS, HEXB, HEXD, HEXA, NAGA

Subsystem: Keratan sulfate degradation